Cholesterol biosynthesis 1 (Bloch pathway) in Homo sapiens
Subsystem of blankName (saracardoso/Metabolic_Models), a genome-scale metabolic model of Homo sapiens. It holds 27 reactions and 21 genes.

1. MAR01440, EC 1.1.1.34
   2 H+ + HMG-CoA + 2 NADPH → (R)-mevalonate + CoA + 2 NADP+  (cytosol)
   Genes: HMGCR
   Evidence: PMID 10698924, 11108725, 12454262, 3745272, 3883347

2. MAR01445, EC 2.7.1.36
   (R)-mevalonate + ATP → (R)-5-phosphomevalonate + ADP + H+  (cytosol)
   Genes: MVK
   Evidence: PMID 1377680, 14730012, 11108725, 11111075, 12121718, 14730012, 17180682, 7904598

3. MAR01448, EC 2.7.4.2
   (R)-5-diphosphomevalonate + ADP ⇌ (R)-5-phosphomevalonate + ATP  (cytosol)
   Genes: PMVK
   Evidence: PMID 16519518, 14729858, 10191291, 11108725, 12121718, 14729858, 17180682, 8663599

4. MAR01454, EC 5.3.3.2
   isopentenyl-pPP → dimethylallyl-PP  (cytosol)
   Genes: IDI1 or IDI2
   Evidence: PMID 8806705, 11108725, 12121718, 17180682, 8806705

5. MAR01465, EC 2.5.1.21
   PPi + presqualene-PP ⇌ 2 farnesyl-PP  (cytosol)
   Genes: FDFT1
   Evidence: PMID 10896663, 11108725, 1527001, 17180682, 7864626, 8509416

6. MAR01467, EC 2.5.1.21
   H+ + NADPH + presqualene-PP → NADP+ + PPi + squalene  (cytosol)
   Genes: FDFT1
   Evidence: PMID 10896663, 10449533, 1527001, 7864626, 8509416

7. MAR01470, EC 1.14.13.132
   H+ + NADPH + O2 + squalene → H2O + NADP+ + squalene 2,3-oxide  (cytosol)
   Genes: SQLE
   Evidence: PMID 10666321, 10484604, 10666321, 11108725, 7946524, 8993542

8. MAR01473, EC 5.4.99.7
   squalene 2,3-oxide → lanosterol  (cytosol)
   Genes: LSS
   Evidence: PMID 8593458, 5918048, 10484604, 11108725, 7639730, 7946524, 8993542

9. MAR01477, EC 1.14.13.70
   H+ + lanosterol + NADPH + O2 → 4,4-dimethyl-14alpha-hydroxymethyl-5alpha-cholesta-8,24-dien-3beta-ol + H2O + NADP+  (cytosol)
   Genes: CYP51A1 Closed in the default model.

10. MAR01478, EC 1.14.13.70
   4,4-dimethyl-14alpha-hydroxymethyl-5alpha-cholesta-8,24-dien-3beta-ol + H+ + NADPH + O2 → 4,4-dimethyl-14alpha-formyl-5alpha-cholesta-8,24-dien-3beta-ol + 2 H2O + NADP+  (cytosol)
   Genes: CYP51A1 Closed in the default model.

11. MAR01479, EC 1.14.13.70
   4,4-dimethyl-14alpha-formyl-5alpha-cholesta-8,24-dien-3beta-ol + NADPH + O2 → 4,4-dimethyl-5alpha-cholesta-8,14,24-trien-3beta-ol + formate + H2O + NADP+  (cytosol)
   Genes: CYP51A1
   Evidence: PMID 11111101 Closed in the default model.

12. MAR01484, EC 1.3.1.70
   4,4-dimethyl-5alpha-cholesta-8,14,24-trien-3beta-ol + H+ + NADPH → 14-demethyllanosterol + NADP+  (cytosol)
   Genes: LBR or TM7SF2
   Evidence: PMID 16784888, 11969204, 7946524

13. MAR01490, EC 1.14.13.72
   14-demethyllanosterol + H+ + NADPH + O2 → 4alpha-hydroxymethyl-4beta-methyl-5alpha-cholesta-8,24-dien-3beta-ol + H2O + NADP+  (cytosol)
   Genes: MSMO1 or FAXDC2

14. MAR01493, EC 1.14.13.72
   4alpha-hydroxymethyl-4beta-methyl-5alpha-cholesta-8,24-dien-3beta-ol + H+ + NADPH + O2 → 4alpha-formyl-4beta-methyl-5alpha-cholesta-8,24-dien-3beta-ol + 2 H2O + NADP+  (cytosol)
   Genes: MSMO1 or FAXDC2

15. MAR01494, EC 1.14.13.72
   4alpha-formyl-4beta-methyl-5alpha-cholesta-8,24-dien-3beta-ol + H+ + NADPH + O2 → 4alpha-carboxy-4beta-methyl-5alpha-cholesta-8,24-dien-3beta-ol + H2O + NADP+  (cytosol)
   Genes: MSMO1 or FAXDC2

16. MAR01495, EC 1.1.1.170
   4alpha-carboxy-4beta-methyl-5alpha-cholesta-8,24-dien-3beta-ol + NADP+ → 3-keto-4-methylzymosterol + CO2 + H+ + NADPH  (cytosol)
   Genes: NSDHL or MAGEA2B or MAGEA2
   Evidence: PMID 10369263, 11969204, 12837764, 14506130, 7946524 Closed in the default model.

17. MAR01500, EC 1.1.1.270
   3-keto-4-methylzymosterol + 3 H+ + NADP+ ⇌ 4alpha-methylzymosterol + NADPH  (cytosol)
   Genes: HSD17B7
   Evidence: PMID 11969204, 10544267, 12732193, 12829805

18. MAR01502, EC 1.14.13.72
   4alpha-methylzymosterol + H+ + NADPH + O2 → 4alpha-hydroxymethyl-5alpha-cholesta-8,24-dien-3beta-ol + H2O + NADP+  (cytosol)
   Genes: MSMO1 or FAXDC2

19. MAR01503, EC 1.14.13.72
   4alpha-hydroxymethyl-5alpha-cholesta-8,24-dien-3beta-ol + H+ + NADPH + O2 → 4alpha-formyl-5alpha-cholesta-8,24-dien-3beta-ol + 2 H2O + NADP+  (cytosol)
   Genes: MSMO1 or FAXDC2

20. MAR01504, EC 1.14.13.72
   4alpha-formyl-5alpha-cholesta-8,24-dien-3beta-ol + H+ + NADPH + O2 → 4alpha-carboxy-5alpha-cholesta-8,24-dien-3beta-ol + H2O + NADP+  (cytosol)
   Genes: MSMO1 or FAXDC2

21. MAR01505, EC 1.1.1.170
   4alpha-carboxy-5alpha-cholesta-8,24-dien-3beta-ol + NADP+ → 5alpha-cholesta-8,24-dien-3-one + CO2 + H+ + NADPH  (cytosol)
   Genes: NSDHL
   Evidence: PMID 14506130

22. MAR01509, EC 1.1.1.270
   5alpha-cholesta-8,24-dien-3-one + H+ + NADPH → NADP+ + zymosterol  (cytosol)
   Genes: HSD17B7
   Evidence: PMID 11969204

23. MAR01512, EC 5.3.3.5
   zymosterol → 5alpha-cholesta-7,24-dien-3beta-ol  (cytosol)
   Genes: EBP
   Evidence: PMID 10391218, 10391219, 12133002, 2422166, 7946524

24. MAR01516, EC 1.14.21.6
   5alpha-cholesta-7,24-dien-3beta-ol + H+ + NADPH + O2 → 7-dehydrodesmosterol + 2 H2O + NADP+  (cytosol)
   Genes: SC5D
   Evidence: PMID 12189593, 12812989, 11969204

25. MAR01519, EC 1.3.1.21
   7-dehydrodesmosterol + H+ + NADPH → desmosterol + NADP+  (cytosol)
   Genes: DHCR7
   Evidence: PMID 9465114, 15670717, 9465114, 11111101

26. MAR01526, EC 1.3.1.72
   desmosterol + H+ + NADPH → cholesterol + NADP+  (cytosol)
   Genes: DHCR24
   Evidence: PMID 11519011, 15670717, 7946524, 9465114

27. MAR01496, EC 1.1.1.170
   4alpha-carboxy-4beta-methyl-5alpha-cholesta-8,24-dien-3beta-ol + NAD+ → 3-keto-4-methylzymosterol + CO2 + H+ + NADH  (cytosol)
   Genes: NSDHL
   Evidence: PMID 14506130, 10369263, 11969204, 12837764, 14506130, 7946524

Genes: HMGCR, MVK, PMVK, IDI1, IDI2, FDFT1, SQLE, LSS, CYP51A1, LBR, TM7SF2, MSMO1, FAXDC2, NSDHL, MAGEA2B, MAGEA2, HSD17B7, EBP, SC5D, DHCR7, DHCR24